One subsystem of KBase model GCF_000013045.1, a genome-scale metabolic model of Salinibacter ruber DSM 13855: 17 reactions and 6 genes.
The model file names no subsystems; reactions are grouped by the subsystem or pathway that their identifiers have in BiGG, VMH, KEGG or MetaCyc, so a group may be only a fragment of its pathway.

1. (S)-3-Hydroxyhexadecanoyl-CoA:NAD+ oxidoreductase, EC 1.1.1.211, 1.1.1.35
   NAD + (S)-3-Hydroxyhexadecanoyl-CoA <=> NADH + H+ + 3-Oxopalmitoyl-CoA  (cytosol)
   Genes: SRU_1210 and SRU_1459

2. myristoyl-CoA:acetylCoA C-myristoyltransferase, EC 2.3.1.155, 2.3.1.16
   Acetyl-CoA + Myristoyl-CoA <=> CoA + 3-Oxopalmitoyl-CoA  (cytosol)
   Genes: SRU_1547 and SRU_1211 and SRU_1460

3. Hexanoyl-CoA:acetyl-CoA C-acyltransferase, EC 2.3.1.16
   Acetyl-CoA + Hexanoyl-CoA <=> CoA + 3-Oxooctanoyl-CoA  (cytosol)
   Genes: SRU_1547 and SRU_1211 and SRU_1460

4. (S)-Hydroxyoctanoyl-CoA:NAD+ oxidoreductase, EC 1.1.1.211, 1.1.1.35
   NAD + (S)-Hydroxyoctanoyl-CoA <=> NADH + H+ + 3-Oxooctanoyl-CoA  (cytosol)
   Genes: SRU_1210 and SRU_1459

5. (S)-Hydroxydecanoyl-CoA hydro-lyase, EC 4.2.1.17, 4.2.1.74
   (S)-Hydroxydecanoyl-CoA <=> H2O + (2E)-Decenoyl-CoA  (cytosol)
   Genes: SRU_1476 and SRU_1459

6. (S)-3-Hydroxydodecanoyl-CoA hydro-lyase, EC 4.2.1.17, 4.2.1.74
   (S)-3-Hydroxydodecanoyl-CoA <=> H2O + (2E)-Dodecenoyl-CoA  (cytosol)
   Genes: SRU_1476 and SRU_1459

7. (S)-3-Hydroxytetradecanoyl-CoA:NAD+ oxidoreductase, EC 1.1.1.211, 1.1.1.35
   NAD + (S)-3-Hydroxytetradecanoyl-CoA <=> NADH + H+ + 3-Oxotetradecanoyl-CoA  (cytosol)
   Genes: SRU_1210 and SRU_1459

8. Lauroyl-CoA:acetyl-CoA C-acyltransferase, EC 2.3.1.16
   Acetyl-CoA + Lauroyl-CoA <=> CoA + 3-Oxotetradecanoyl-CoA  (cytosol)
   Genes: SRU_1547 and SRU_1211 and SRU_1460

9. (S)-3-Hydroxyhexadecanoyl-CoA hydro-lyase, EC 4.2.1.17, 4.2.1.74
   (S)-3-Hydroxyhexadecanoyl-CoA <=> H2O + (2E)-Hexadecenoyl-CoA  (cytosol)
   Genes: SRU_1476 and SRU_1459

10. (S)-Hydroxydecanoyl-CoA:NAD+ oxidoreductase, EC 1.1.1.211, 1.1.1.35
   NAD + (S)-Hydroxydecanoyl-CoA <=> NADH + H+ + 3-Oxodecanoyl-CoA  (cytosol)
   Genes: SRU_1210 and SRU_1459

11. Octanoyl-CoA:acetyl-CoA C-acyltransferase, EC 2.3.1.16
   Acetyl-CoA + Octanoyl-CoA <=> CoA + 3-Oxodecanoyl-CoA  (cytosol)
   Genes: SRU_1547 and SRU_1211 and SRU_1460

12. (S)-Hydroxyoctanoyl-CoA hydro-lyase, EC 4.2.1.17, 4.2.1.74
   (S)-Hydroxyoctanoyl-CoA <=> H2O + (2E)-Octenoyl-CoA  (cytosol)
   Genes: SRU_1476 and SRU_1459

13. Decanoyl-CoA:acetyl-CoA C-acyltransferase, EC 2.3.1.16
   Acetyl-CoA + Decanoyl-CoA <=> CoA + 3-Oxododecanoyl-CoA  (cytosol)
   Genes: SRU_1547 and SRU_1211 and SRU_1460

14. (S)-3-Hydroxydodecanoyl-CoA:NAD+ oxidoreductase, EC 1.1.1.211, 1.1.1.35
   NAD + (S)-3-Hydroxydodecanoyl-CoA <=> NADH + H+ + 3-Oxododecanoyl-CoA  (cytosol)
   Genes: SRU_1210 and SRU_1459

15. (S)-Hydroxyhexanoyl-CoA:NAD+ oxidoreductase, EC 1.1.1.211, 1.1.1.35
   NAD + (S)-Hydroxyhexanoyl-CoA <=> NADH + H+ + 3-Oxohexanoyl-CoA  (cytosol)
   Genes: SRU_1210 and SRU_1459

16. butanoyl-CoA:acetyl-CoA C-butanoyltransferase, EC 2.3.1.16, 2.3.1.9
   Acetyl-CoA + Butyryl-CoA <=> CoA + 3-Oxohexanoyl-CoA  (cytosol)
   Genes: (SRU_1547 and SRU_1211 and SRU_1460) or (SRU_1547 and SRU_1211 and SRU_1460)

17. (S)-3-Hydroxytetradecanoyl-CoA hydro-lyase, EC 4.2.1.17, 4.2.1.74
   (S)-3-Hydroxytetradecanoyl-CoA <=> H2O + (2E)-Tetradecenoyl-CoA  (cytosol)
   Genes: SRU_1476 and SRU_1459

Genes: SRU_1210, SRU_1459, SRU_1547, SRU_1211, SRU_1460, SRU_1476

Subsystem: Fatty acid elongation